A KEGG organism pathway
Organism: Enterobacter sp. YSU (Prokaryotes > Bacteria > Enterobacteria > Enterobacter)
Derived from the reference map by orthology, which does not show that the pathway is active here.
Only part of this genome's gene assignments is listed here.

## Reaction sequence 1
Step 1: D-Fructose 6-phosphate <=> D-Mannose 6-phosphate. D-Mannose 6-phosphate <=> D-Fructose 6-phosphate (R00772, EC 5.3.1.8). Catalysed by mannose-6-phosphate isomerase: manA (H2Z33_21045).
Step 2: D-Mannose 6-phosphate <=> D-Mannose 1-phosphate (R01818, EC 5.4.2.8). Catalysed by phosphomannomutase: cpsG (H2Z33_16740), cpsG (H2Z33_16820).
Step 3: D-Mannose 1-phosphate => GDP-mannose. GTP + D-Mannose 1-phosphate <=> Diphosphate + GDP-mannose (R00885, EC 2.7.7.13). Catalysed by mannose-1-phosphate guanylyltransferase: cpsB (H2Z33_16735), cpsB (H2Z33_16815).

## Further reactions
- GDP-mannose => GDP-4-dehydro-6-deoxy-D-mannose. GDP-mannose <=> GDP-4-dehydro-6-deoxy-D-mannose + H2O (R00888, EC 4.2.1.47). Catalysed by GDPmannose 4,6-dehydratase: gmd (H2Z33_16715).
- D-Fructose 6-phosphate => D-Fructose 1,6-bisphosphate. ATP + D-Fructose 6-phosphate <=> ADP + D-Fructose 1,6-bisphosphate (R00756, EC 2.7.1.11). Catalysed by 6-phosphofructokinase 1: pfkA (H2Z33_08370); 6-phosphofructokinase 2: pfkB (H2Z33_21675).
- D-Fructose 1,6-bisphosphate => D-Fructose 6-phosphate. D-Fructose 1,6-bisphosphate + H2O <=> D-Fructose 6-phosphate + Orthophosphate (R00762, EC 3.1.3.11). Catalysed by fructose-1,6-bisphosphatase II: glpX (H2Z33_08410); fructose-1,6-bisphosphatase I: fbp (H2Z33_05570).
- D-Fructose 1,6-bisphosphate <=> D-Glyceraldehyde 3-phosphate. D-Fructose 1,6-bisphosphate <=> Glycerone phosphate + D-Glyceraldehyde 3-phosphate (R01068, EC 4.1.2.13). Catalysed by fructose-bisphosphate aldolase, class II: fbaA (H2Z33_12790); fructose-bisphosphate aldolase, class I: fbaB (H2Z33_16505).
- D-Glyceraldehyde 3-phosphate <=> Glycerone phosphate (R01015, EC 5.3.1.1). Catalysed by triosephosphate isomerase (TIM): tpiA (H2Z33_08390).
- D-Fructose 1-phosphate <=> Glycerone phosphate + D-Glyceraldehyde (R02568, EC 4.1.2.13). Catalysed by fructose-bisphosphate aldolase, class II: fbaA; fructose-bisphosphate aldolase, class I: fbaB.
- D-Fructose 1-phosphate => D-Fructose 1,6-bisphosphate. ATP + D-Fructose 1-phosphate <=> ADP + D-Fructose 1,6-bisphosphate (R13203, EC 2.7.1.56). Catalysed by 1-phosphofructokinase: fruK (H2Z33_16145).
- D-Mannose => D-Mannose 6-phosphate. Protein N(pi)-phospho-L-histidine + D-Mannose <=> Protein histidine + D-Mannose 6-phosphate (R02630, EC 2.7.1.191). Catalysed by mannose PTS system EIIA component: H2Z33_04555; mannose PTS system EIIAB component: manX (H2Z33_17900); mannose PTS system EIIC component: manY (H2Z33_17895).
- L-Rhamnulose => L-Rhamnulose 1-phosphate. ATP + L-Rhamnulose <=> ADP + L-Rhamnulose 1-phosphate (R03014, EC 2.7.1.5). Catalysed by rhamnulokinase: rhaB (H2Z33_08320).
- L-Rhamnulose 1-phosphate => (S)-Lactaldehyde + Glycerone phosphate. L-Rhamnulose 1-phosphate <=> Glycerone phosphate + (S)-Lactaldehyde (R02263, EC 4.1.2.19). Catalysed by rhamnulose-1-phosphate aldolase: rhaD (H2Z33_08310).
- alpha-D-Glucose <=> D-Fructose (R00878, EC 5.3.1.5). Catalysed by xylose isomerase: xylA (H2Z33_08820).
- D-Sorbitol => Sorbitol 6-phosphate. Protein N(pi)-phospho-L-histidine + D-Sorbitol <=> Protein histidine + Sorbitol 6-phosphate (R05820, EC 2.7.1.198). Catalysed by glucitol/sorbitol PTS system EIIA component: srlB (H2Z33_13770); glucitol/sorbitol PTS system EIIC component: srlA (H2Z33_13780).
- L-Fucose <=> L-Fuculose (R03163, EC 5.3.1.25, 5.3.1.3). Catalysed by L-fucose/D-arabinose isomerase: fucI (H2Z33_02685).
- L-Fuculose => L-Fuculose 1-phosphate. ATP + L-Fuculose <=> ADP + L-Fuculose 1-phosphate (R03241, EC 2.7.1.51). Catalysed by L-fuculokinase: fucK (H2Z33_02680).
- L-Fuculose 1-phosphate => (S)-Lactaldehyde + Glycerone phosphate. L-Fuculose 1-phosphate <=> Glycerone phosphate + (S)-Lactaldehyde (R02262, EC 4.1.2.17). Catalysed by L-fuculose-phosphate aldolase: fucA (H2Z33_02715).
- D-Allose => D-Allose 6-phosphate. ATP + D-Allose <=> ADP + D-Allose 6-phosphate (R03576, EC 2.7.1.55). Catalysed by allose kinase: alsK (H2Z33_23235).
- D-Allose 6-phosphate <=> D-Allulose 6-phosphate (R09030, EC 5.3.1.6). Catalysed by ribose 5-phosphate isomerase B: rpiB (H2Z33_23205).
- D-Allulose 6-phosphate <=> D-Fructose 6-phosphate (R09031, EC 5.1.3.-). Catalysed by D-allulose-6-phosphate 3-epimerase: rpe (H2Z33_23230).
- alpha-L-Fucopyranose <=> beta-L-Fucopyranose (R10764, EC 5.1.3.29). Catalysed by L-fucose mutarotase: fucU (H2Z33_02675).
- D-Mannitol 1-phosphate <=> D-Fructose 6-phosphate. D-Mannitol 1-phosphate + NAD+ <=> D-Fructose 6-phosphate + NADH + H+ (R00758, EC 1.1.1.17). Catalysed by mannitol-1-phosphate 5-dehydrogenase: mtlD (H2Z33_08675).
- D-Mannitol 1-phosphate <=> Mannitol. D-Mannitol 1-phosphate + H2O <=> Mannitol + Orthophosphate (R02167, EC 3.1.3.22). Catalysed by mannitol-1-/sugar-/sorbitol-6-/2-deoxyglucose-6-phosphatase: H2Z33_16550, hxpB (H2Z33_21695).

Name of this pathway: Fructose and mannose metabolism - Enterobacter sp. YSU
KEGG pathway enty00051
Class: Metabolism > Carbohydrate metabolism

## Modules complete in this genome
- GDP-Man biosynthesis, Fru-6P => GDP-Man (M01000)
